AGORA2 Enterococcus faecalis TX0860: Aminosugar metabolism
Organism: Enterococcus faecalis TX0860
15 reactions and 25 genes.

reaction | equation | compartment | EC | gene rule | PMID
ACGAMK: N-Acetylglucosamine Kinase | N-acetyl-D-glucosamine + ATP → N-acetyl-D-glucosamine 6-phosphate(2-) + ADP + H+ | cytosol | 2.7.1.59 | - | -
ACGAMPM: Phosphoacetylglucosamine Mutase | N-acetyl-D-glucosamine 6-phosphate(2-) ⇌ N-Acetyl-D-glucosamine 1-phosphate | cytosol | 5.4.2.3 | WP_002404405.1 or HMPREF9515_RS08075 | -
UAGDP: UDP-N-Acetylglucosamine Diphosphorylase | N-Acetyl-D-glucosamine 1-phosphate + H+ + UTP → Diphosphate + UDP-N-acetyl-alpha-D-glucosamine(2-) | cytosol | 2.7.7.23 | 749512.3.2098_5_4.peg | -
UAG2E: UDP-N-acetylglucosamine 2-epimerase | UDP-N-acetyl-alpha-D-glucosamine(2-) ⇌ UDP-N-acetyl-D-mannosamine | cytosol | 5.1.3.14 | HMPREF9515_RS07905 or WP_002404388.1 | -
UACMAMAT: beta-1,4-N-acetylmannosaminyltransferase | UDP-N-acetyl-D-mannosamine + Undecaprenyl diphospho N-acetyl-glucosamine ⇌ N-Acetyl-beta-D-mannosaminyl-1,4-N-acetyl-D- glucosaminyldiphosphoundecaprenol + H+ + UDP | cytosol | 2.4.1.187 | HMPREF9515_RS09045 | -
UAG2EMA: UDP-N-acetyl-D-glucosamine 2-epimerase (Hydrolysis) | H2O + UDP-N-acetyl-alpha-D-glucosamine(2-) ⇌ N-acetyl-D-mannosamine + H+ + UDP | cytosol | 3.2.1.183, 5.1.3.14, 5.1.3.7 | HMPREF9515_RS07905 or WP_002404388.1 | -
AMANK: N-Acetyl-D-Mannosamine Kinase | N-acetyl-D-mannosamine + ATP → N-acetyl-D-mannosamine 6-phosphate(2-) + ADP + H+ | cytosol | 2.7.1.60 | WP_002360061.1 | -
AMANAPEr: N-acetylmannosamine 6-phosphate epimerase | N-acetyl-D-mannosamine 6-phosphate(2-) ⇌ N-acetyl-D-glucosamine 6-phosphate(2-) | cytosol | 5.1.3.9 | WP_002404716.1 or WP_002358533.1 or HMPREF9515_RS09425 | -
AGDC: N-Acetylglucosamine-6-Phosphate Deacetylase | N-acetyl-D-glucosamine 6-phosphate(2-) + H2O → Acetate + D-Glucosamine 6-phosphate | cytosol | 3.5.1.25 | HMPREF9515_RS10720 or WP_002357814.1 | -
G6PDA: Glucosamine-6-Phosphate Deaminase | D-Glucosamine 6-phosphate + H2O → D-Fructose 6-phosphate + Ammonium | cytosol | 3.5.99.6 | HMPREF9515_RS13135 or HMPREF9515_RS13210 or WP_002355352.1 | -
GF6PTA: Glutamine-Fructose-6-Phosphate Transaminase | D-Fructose 6-phosphate + L-glutamine → D-Glucosamine 6-phosphate + L-glutamate | cytosol | 2.6.1.16 | 749512.3.81.peg | -
UAG4E: UDP-N-Acetylglucosamine 4-Epimerase | UDP-N-acetyl-alpha-D-glucosamine(2-) ⇌ UDP-N-acetyl-D-galactosamine(2-) | cytosol | 5.1.3.7 | HMPREF9515_RS04180 or HMPREF9515_RS08470 or HMPREF9515_RS06540 | -
UAGCVT_r: UDP-N-acetylglucosamine 1-carboxyvinyltransferase (EC 2.5.1.7) | Phosphoenolpyruvate + UDP-N-acetyl-alpha-D-glucosamine(2-) ⇌ phosphate + UDP-N-acetyl-3-O-(1-carboxyvinyl)-D-glucosamine | cytosol | 2.5.1.7 | HMPREF9515_RS09065 or WP_002356562.1 or WP_002357969.1 or HMPREF9515_RS17715 | -
G4E: UDPglucosamine 4-epimerase | UDP-glucosamine ⇌ UDP-galactosamine | cytosol | - | HMPREF9515_RS04180 or HMPREF9515_RS06540 or HMPREF9515_RS08470 | -
UDPGALM: UDPgalactopyranose mutase | UDP-D-galactose(2-) → UDP-D-galacto-1,4-furanose | cytosol | 5.4.99.9 | HMPREF9515_RS18100 or WP_002359687.1 | -